One subsystem of Path2Models BMID000000142236, a genome-scale metabolic model of Listeria monocytogenes serotype 7 str. SLCC2482: 1 reaction and 1 gene.
The model assigns no subsystems; reactions are grouped by the KEGG pathway of their KEGG reaction, so a group may be only a fragment of its pathway. Arrows are two-way because the pipeline did not curate directions.

1. dTDPglucose 4,6-hydro-lyase, EC 4.2.1.46
   H2O + dTDP-4-dehydro-6-deoxy-alpha-D-glucose <-> dTDP-alpha-D-glucose  (intracellular)
   Genes: LMOSLCC2482_1127

Subsystem: Biosynthesis of vancomycin group antibiotics